Galactose metabolism in Gardnerella vaginalis
Subsystem of 2702.96 (emmamglass/bacterialvaginosis_interactions), a genome-scale metabolic model of Gardnerella vaginalis. It holds 17 reactions and 16 genes.
The model file names no subsystems; reactions are grouped by the subsystem or pathway that their identifiers have in BiGG, VMH, KEGG or MetaCyc, so a group may be only a fragment of its pathway.
The model names genes by KEGG entries, such as sij:SCIP_0413. These are probably homologs, not this organism's own genes.

1. 4-epimerase (rxn38829_c), EC 5.1.3.2
   UDP-glucose <=> UDP-galactose  (cytosol)
   Genes: sij:SCIP_0413 or con:TQ29_09885

2. UDP-D-galactopyranose furanomutase (rxn00358_c), EC 5.4.99.9
   UDP-galactose <=> UDP-D-galacto-1,4-furanose  (cytosol)
   Genes: pdo:PSDT_0239 or lacy:A4V08_23345

3. UDPglucose:alpha-D-galactose-1-phosphate uridylyltransferase (rxn00701_c), EC 2.7.7.12
   UDP-glucose + D-Galactose 1-phosphate <=> UDP-galactose + Glucose-1-phosphate  (cytosol)
   Genes: pdo:PSDT_1185

4. Stachyose Fructohydrolase (rxn33560_c), EC 3.2.1.26
   Stachyose + H2O <=> Manninotriose + D-Fructose  (cytosol)
   Genes: bde:BDP_1603 or sij:SCIP_0430

5. Sucrose Alpha-Glucohydrolase (rxn33488_c), EC 3.2.1.10, 3.2.1.20, 3.2.1.26
   Sucrose + H2O <=> D-Fructose + ALPHA-D-GLUCOSE  (cytosol)
   Genes: hor:Hore_19090 or bde:BDP_1603 or sij:SCIP_0430 or gsr:GS3922_12440 or bks:BBKW_1915 or blz:BLGT_09090

6. Raffinose Fructohydrolase (rxn31954_c), EC 3.2.1.26
   Melitose + H2O <=> Melibiose + D-Fructose  (cytosol)
   Genes: bde:BDP_1603 or sij:SCIP_0430

7. Melibiose Galactohydrolase (rxn15139_c), EC 3.2.1.22
   H2O + Melibiose <=> alpha-D-Galactose + ALPHA-D-GLUCOSE  (cytosol)
   Genes: sij:SCIP_0052

8. R06070 (rxn38342_c), EC 3.2.1.-, 3.2.1.22
   H2O + Melitose <=> Sucrose + alpha-D-Galactose  (cytosol)
   Genes: sij:SCIP_0052

9. R03634 (rxn38341_c), EC 3.2.1.22
   H2O + Stachyose <=> Melitose + alpha-D-Galactose  (cytosol)
   Genes: sij:SCIP_0052

10. Lactose galactohydrolase (rxn35560_c), EC 3.2.1.108
   beta-Lactose + H2O <=> beta D-Galactose + ALPHA-D-GLUCOSE  (cytosol)
   Genes: bde:BDP_0222 or bdn:BBDE_1563

11. Manninotriose Galactohydrolase (rxn34778_c), EC 3.2.1.22
   H2O + Manninotriose <=> Galactose + Melibiose  (cytosol)
   Genes: sij:SCIP_0052

12. Galactosylglycerol Galactohydrolase (rxn34772_c), EC 3.2.1.22
   Galactosylglycerol + H2O <=> Glycerol + Galactose  (cytosol)
   Genes: sij:SCIP_0052

13. Melibiitol Galactohydrolase (rxn34777_c), EC 3.2.1.22
   Melibiitol + H2O <=> Sorbitol + Galactose  (cytosol)
   Genes: sij:SCIP_0052

14. Epimelibiose Galactohydrolase (rxn34769_c), EC 3.2.1.22
   Epimelibiose + H2O <=> D-Mannose + Galactose  (cytosol)
   Genes: sij:SCIP_0052

15. 3-O-Alpha-D-Galactosyl-1D-Myo-Inositol Galactohydrolase (rxn34779_c), EC 3.2.1.22
   Galactinol + H2O <=> L-Inositol + Galactose  (cytosol)
   Genes: sij:SCIP_0052

16. ATP:D-galactose 1-phosphotransferase (rxn34770_c), EC 2.7.1.6
   ATP + Galactose <=> D-Galactose 1-phosphate + ADP + H+  (cytosol)
   Genes: bgx:ESN35_02250

17. D-Tagatose 1,6-Bisphosphate D-Glyceraldehyde-3-Phosphate-Lyase (Glycerone-Phosphate-Forming) (rxn00787_c), EC 4.1.2.40
   D-Tagatose 1,6-biphosphate <=> Glycerone-phosphate + Glyceraldehyde3-phosphate  (cytosol)
   Genes: sus:Acid_1436